Pathway: Biosynthesis of secondary metabolites - Levilactobacillus zymae
KEGG pathway lzy01110
Organism: Levilactobacillus zymae (Prokaryotes > Bacteria > Bacilli > Levilactobacillus)
Genes are placed on KEGG's reference pathway by orthology. The organism may not use every step.
Class: Pathway map

C10-C20 isoprenoid biosynthesis, bacteria (module M00364, complete in this genome):
Step 1: Dimethylallyl diphosphate + Isopentenyl diphosphate <=> Geranyl diphosphate. Dimethylallyl diphosphate + Isopentenyl diphosphate <=> Diphosphate + Geranyl diphosphate (R01658, EC 2.5.1.1). Catalysed by geranylgeranyl diphosphate synthase, type II: LZ3411_1415.
Step 2: Geranyl diphosphate + Isopentenyl diphosphate <=> trans,trans-Farnesyl diphosphate. Geranyl diphosphate + Isopentenyl diphosphate <=> Diphosphate + trans,trans-Farnesyl diphosphate (R02003, EC 2.5.1.10). Catalysed by geranylgeranyl diphosphate synthase, type II: LZ3411_1415.
Step 3: trans,trans-Farnesyl diphosphate + Isopentenyl diphosphate <=> Geranylgeranyl diphosphate. trans,trans-Farnesyl diphosphate + Isopentenyl diphosphate <=> Diphosphate + Geranylgeranyl diphosphate (R02061, EC 2.5.1.29). Catalysed by geranylgeranyl diphosphate synthase, type II: LZ3411_1415.

Lysine biosynthesis, DAP aminotransferase pathway, aspartate => lysine (module M00527, partly present):
Step 1: L-Aspartate <=> 4-Phospho-L-aspartate. ATP + L-Aspartate <=> ADP + 4-Phospho-L-aspartate (R00480, EC 2.7.2.4). Catalysed by aspartate kinase: LZ3411_0536.
Step 2: 4-Phospho-L-aspartate <=> L-Aspartate 4-semialdehyde. L-Aspartate 4-semialdehyde + Orthophosphate + NADP+ <=> 4-Phospho-L-aspartate + NADPH + H+ (R02291, EC 1.2.1.11). Catalysed by aspartate-semialdehyde dehydrogenase: LZ3411_0543.
Step 3: L-Aspartate 4-semialdehyde <=> (2S,4S)-4-Hydroxy-2,3,4,5-tetrahydrodipicolinate. L-Aspartate 4-semialdehyde + Pyruvate <=> (2S,4S)-4-Hydroxy-2,3,4,5-tetrahydrodipicolinate + H2O (R10147, EC 4.3.3.7). Catalysed by 4-hydroxy-tetrahydrodipicolinate synthase: LZ3411_0540.
Step 4: (2S,4S)-4-Hydroxy-2,3,4,5-tetrahydrodipicolinate <=> 2,3,4,5-Tetrahydrodipicolinate. 2,3,4,5-Tetrahydrodipicolinate + NAD+ + H2O <=> (2S,4S)-4-Hydroxy-2,3,4,5-tetrahydrodipicolinate + NADH + H+ (R04198, EC 1.17.1.8). Catalysed by 4-hydroxy-tetrahydrodipicolinate reductase: LZ3411_0541. Alternatively: 2,3,4,5-Tetrahydrodipicolinate + NADP+ + H2O <=> (2S,4S)-4-Hydroxy-2,3,4,5-tetrahydrodipicolinate + NADPH + H+ (R04199, EC 1.17.1.8). Catalysed by 4-hydroxy-tetrahydrodipicolinate reductase: LZ3411_0541.
Step 5: 2,3,4,5-Tetrahydrodipicolinate <=> LL-2,6-Diaminoheptanedioate. Reaction R07613. No gene is listed for this step.
Step 6: LL-2,6-Diaminoheptanedioate <=> meso-2,6-Diaminoheptanedioate (R02735, EC 5.1.1.7). Catalysed by diaminopimelate epimerase: LZ3411_0535.
Step 7: meso-2,6-Diaminoheptanedioate <=> L-Lysine. meso-2,6-Diaminoheptanedioate <=> L-Lysine + CO2 (R00451, EC 4.1.1.20). Catalysed by diaminopimelate decarboxylase: LZ3411_0537.

C5 isoprenoid biosynthesis, mevalonate pathway (module M00095, partly present):
Step 1: Acetyl-CoA <=> Acetoacetyl-CoA. 2 Acetyl-CoA <=> CoA + Acetoacetyl-CoA (R00238, EC 2.3.1.9). Catalysed by acetyl-CoA C-acetyltransferase: LZ3411_2371.
Step 2: Acetoacetyl-CoA + Acetyl-CoA <=> (S)-3-Hydroxy-3-methylglutaryl-CoA. (S)-3-Hydroxy-3-methylglutaryl-CoA + CoA <=> Acetyl-CoA + H2O + Acetoacetyl-CoA (R01978, EC 2.3.3.10). Catalysed by hydroxymethylglutaryl-CoA synthase: LZ3411_1060.
Step 3: (S)-3-Hydroxy-3-methylglutaryl-CoA <=> (R)-Mevalonate. Reaction R02082. No gene is listed for this step.
Step 4: (R)-Mevalonate <=> (R)-5-Phosphomevalonate. ATP + (R)-Mevalonate <=> ADP + (R)-5-Phosphomevalonate (R02245, EC 2.7.1.36). Catalysed by mevalonate kinase: LZ3411_1353.
Step 5: (R)-5-Phosphomevalonate <=> (R)-5-Diphosphomevalonate. ATP + (R)-5-Phosphomevalonate <=> ADP + (R)-5-Diphosphomevalonate (R03245, EC 2.7.4.2). Catalysed by phosphomevalonate kinase: LZ3411_1355.
Step 6: (R)-5-Diphosphomevalonate <=> Isopentenyl diphosphate. ATP + (R)-5-Diphosphomevalonate <=> ADP + Orthophosphate + Isopentenyl diphosphate + CO2 (R01121, EC 4.1.1.33). Catalysed by diphosphomevalonate decarboxylase: LZ3411_1354.
Step 7: Isopentenyl diphosphate <=> Dimethylallyl diphosphate (R01123, EC 5.3.3.2). Catalysed by isopentenyl-diphosphate Delta-isomerase: LZ3411_1356.

Shikimate pathway, phosphoenolpyruvate + erythrose-4P => chorismate (module M00022, partly present):
Step 1: Phosphoenolpyruvate + D-Erythrose 4-phosphate <=> 2-Dehydro-3-deoxy-D-arabino-heptonate 7-phosphate. Phosphoenolpyruvate + D-Erythrose 4-phosphate + H2O <=> 2-Dehydro-3-deoxy-D-arabino-heptonate 7-phosphate + Orthophosphate (R01826, EC 2.5.1.54). Catalysed by 3-deoxy-7-phosphoheptulonate synthase: LZ3411_0839.
Step 2: 2-Dehydro-3-deoxy-D-arabino-heptonate 7-phosphate <=> 3-Dehydroquinate. 2-Dehydro-3-deoxy-D-arabino-heptonate 7-phosphate <=> 3-Dehydroquinate + Orthophosphate (R03083, EC 4.2.3.4). Catalysed by 3-dehydroquinate synthase: LZ3411_0840.
Step 3: 3-Dehydroquinate <=> 3-Dehydroshikimate. Reaction R03084. No gene is listed for this step.
Step 4: 3-Dehydroshikimate <=> Shikimate. Reaction R02413. No gene is listed for this step.
Step 5: Shikimate <=> Shikimate 3-phosphate. ATP + Shikimate <=> ADP + Shikimate 3-phosphate (R02412, EC 2.7.1.71). Catalysed by shikimate kinase: LZ3411_2147.
Step 6: Shikimate 3-phosphate <=> 5-O-(1-Carboxyvinyl)-3-phosphoshikimate. Phosphoenolpyruvate + Shikimate 3-phosphate <=> Orthophosphate + 5-O-(1-Carboxyvinyl)-3-phosphoshikimate (R03460, EC 2.5.1.19). Catalysed by 3-phosphoshikimate 1-carboxyvinyltransferase: LZ3411_2149.
Step 7: 5-O-(1-Carboxyvinyl)-3-phosphoshikimate <=> Chorismate. 5-O-(1-Carboxyvinyl)-3-phosphoshikimate <=> Chorismate + Orthophosphate (R01714, EC 4.2.3.5). Catalysed by chorismate synthase: LZ3411_2151.

Threonine biosynthesis, aspartate => homoserine => threonine (module M00018, partly present):
Step 1: L-Aspartate <=> 4-Phospho-L-aspartate. Reaction R00480 (LZ3411_0536), as in step 1 of module M00527.
Step 2: 4-Phospho-L-aspartate <=> L-Aspartate 4-semialdehyde. Reaction R02291 (LZ3411_0543), as in step 2 of module M00527.
Step 3: L-Aspartate 4-semialdehyde <=> L-Homoserine. L-Homoserine + NAD+ <=> L-Aspartate 4-semialdehyde + NADH + H+ (R01773, EC 1.1.1.3). Catalysed by homoserine dehydrogenase: LZ3411_1277. Alternatively: L-Homoserine + NADP+ <=> L-Aspartate 4-semialdehyde + NADPH + H+ (R01775, EC 1.1.1.3). Catalysed by homoserine dehydrogenase: LZ3411_1277.
Step 4: L-Homoserine <=> O-Phospho-L-homoserine. ATP + L-Homoserine <=> ADP + O-Phospho-L-homoserine (R01771, EC 2.7.1.39). Catalysed by homoserine kinase: LZ3411_0578.
Step 5: O-Phospho-L-homoserine <=> L-Threonine. Reaction R01466. No gene is listed for this step.

Ornithine-ammonia cycle (module M00978, partly present):
Step 1: Ammonia <=> L-Glutamine. ATP + L-Glutamate + Ammonia <=> ADP + Orthophosphate + L-Glutamine (R00253, EC 6.3.1.2). Catalysed by glutamine synthetase: LZ3411_1430.
Step 2: L-Glutamine <=> Carbamoyl phosphate. 2 ATP + L-Glutamine + HCO3- + H2O <=> 2 ADP + Orthophosphate + L-Glutamate + Carbamoyl phosphate (R00575, EC 6.3.5.5). Catalysed by carbamoyl-phosphate synthase large subunit: LZ3411_0520, LZ3411_1298; carbamoyl-phosphate synthase small subunit: LZ3411_0519, LZ3411_1299.
Step 3: Carbamoyl phosphate <=> L-Citrulline. Reaction R01398. No gene is listed for this step.
Step 4: L-Citrulline <=> N-(L-Arginino)succinate. ATP + L-Citrulline + L-Aspartate <=> AMP + Diphosphate + N-(L-Arginino)succinate (R01954, EC 6.3.4.5). Catalysed by argininosuccinate synthase: LZ3411_1029.
Step 5: N-(L-Arginino)succinate <=> L-Arginine. N-(L-Arginino)succinate <=> Fumarate + L-Arginine (R01086, EC 4.3.2.1). Catalysed by argininosuccinate lyase: LZ3411_1030.
Step 6: L-Arginine <=> CO2 + Ammonia. Reaction R13308. No gene is listed for this step.

Further reactions:
* (S)-3-Hydroxy-3-methylglutaryl-CoA <=> (R)-Mevalonate. (R)-Mevalonate + CoA + 2 NAD+ <=> (S)-3-Hydroxy-3-methylglutaryl-CoA + 2 NADH + 2 H+ (R02081, EC 1.1.1.88). Catalysed by hydroxymethylglutaryl-CoA reductase: LZ3411_0474.
* Pyruvate <=> (S)-2-Acetolactate. (S)-2-Acetolactate + CO2 <=> 2 Pyruvate (R00226, EC 2.2.1.6). Catalysed by acetolactate synthase I/II/III large subunit: LZ3411_1499.
* 2-Oxobutanoate <=> (S)-2-Aceto-2-hydroxybutanoate. Pyruvate + 2-Oxobutanoate <=> (S)-2-Aceto-2-hydroxybutanoate + CO2 (R08648, EC 2.2.1.6). Catalysed by acetolactate synthase I/II/III large subunit: LZ3411_1499.
* Glycolate + Oxygen <=> Glyoxylate + Hydrogen peroxide (R00475, EC 1.1.3.15). Catalysed by glycolate dehydrogenase FAD-linked subunit: LZ3411_0274.
* Glycine <=> L-Serine. 5,10-Methylenetetrahydrofolate + Glycine + H2O <=> Tetrahydrofolate + L-Serine (R00945, EC 2.1.2.1). Catalysed by glycine hydroxymethyltransferase: LZ3411_1638.
* Glycine <=> Ammonia. Glycine + Tetrahydrofolate + NAD+ <=> 5,10-Methylenetetrahydrofolate + Ammonia + CO2 + NADH + H+ (R01221, EC 1.4.1.27). Catalysed by dihydrolipoyl dehydrogenase: LZ3411_1009; glycine cleavage system H protein: LZ3411_1963.
* 2,5-Diamino-6-(5-phospho-D-ribosylamino)pyrimidin-4(3H)-one <=> 5-Amino-6-(5'-phosphoribosylamino)uracil. 2,5-Diamino-6-(5-phospho-D-ribosylamino)pyrimidin-4(3H)-one + H2O <=> 5-Amino-6-(5'-phosphoribosylamino)uracil + Ammonia (R03459, EC 3.5.4.26). Catalysed by diaminohydroxyphosphoribosylaminopyrimidine deaminase / 5-amino-6-(5-phosphoribosylamino)uracil reductase: LZ3411_0129.
* 5-Amino-6-(5'-phosphoribosylamino)uracil <=> 5-Amino-6-(5'-phospho-D-ribitylamino)uracil. 5-Amino-6-(5'-phospho-D-ribitylamino)uracil + NADP+ <=> 5-Amino-6-(5'-phosphoribosylamino)uracil + NADPH + H+ (R03458, EC 1.1.1.193). Catalysed by diaminohydroxyphosphoribosylaminopyrimidine deaminase / 5-amino-6-(5-phosphoribosylamino)uracil reductase: LZ3411_0129.
* 5-Amino-6-(5'-phospho-D-ribitylamino)uracil <=> 5-Amino-6-(1-D-ribitylamino)uracil. 5-Amino-6-(5'-phospho-D-ribitylamino)uracil + H2O <=> 5-Amino-6-(1-D-ribitylamino)uracil + Orthophosphate (R07280, EC 3.1.3.104). Catalysed by 5-amino-6-(5-phospho-D-ribitylamino)uracil phosphatase: LZ3411_1359.
* 5-Amino-6-(1-D-ribitylamino)uracil + L-3,4-Dihydroxybutan-2-one 4-phosphate <=> 6,7-Dimethyl-8-(D-ribityl)lumazine. 5-Amino-6-(1-D-ribitylamino)uracil + L-3,4-Dihydroxybutan-2-one 4-phosphate <=> 6,7-Dimethyl-8-(D-ribityl)lumazine + 2 H2O + Orthophosphate (R04457, EC 2.5.1.78). Catalysed by 6,7-dimethyl-8-ribityllumazine synthase: LZ3411_0132.
* 6,7-Dimethyl-8-(D-ribityl)lumazine <=> Riboflavin. 2 6,7-Dimethyl-8-(D-ribityl)lumazine <=> Riboflavin + 5-Amino-6-(1-D-ribitylamino)uracil (R00066, EC 2.5.1.9). Catalysed by riboflavin synthase: LZ3411_0130.
* Riboflavin <=> FMN. ATP + Riboflavin <=> ADP + FMN (R00549, EC 2.7.1.26). Catalysed by riboflavin kinase / FMN adenylyltransferase: LZ3411_1090, LZ3411_2420.
* FMN <=> FAD. ATP + FMN <=> Diphosphate + FAD (R00161, EC 2.7.7.2). Catalysed by riboflavin kinase / FMN adenylyltransferase: LZ3411_1090, LZ3411_2420.
* 1,4-Dihydroxy-2-naphthoate + all-trans-Polyprenyl diphosphate <=> Demethylmenaquinol. all-trans-Polyprenyl diphosphate + 1,4-Dihydroxy-2-naphthoate <=> Demethylmenaquinol + Diphosphate + CO2 (R10757, EC 2.5.1.74). Catalysed by 1,4-dihydroxy-2-naphthoate polyprenyltransferase: LZ3411_0786.
* Demethylmenaquinol <=> Menaquinol. Demethylmenaquinol + S-Adenosyl-L-methionine <=> Menaquinol + S-Adenosyl-L-homocysteine (R09736, EC 2.1.1.163). Catalysed by demethylmenaquinone methyltransferase / 2-methoxy-6-polyprenyl-1,4-benzoquinol methylase: LZ3411_1934.
* 2-Methoxy-6-all-trans-polyprenyl-1,4-benzoquinol <=> 5-Methoxy-2-methyl-3-(all-trans-polyprenyl)benzene-1,4-diol. S-Adenosyl-L-methionine + 2-Methoxy-6-all-trans-polyprenyl-1,4-benzoquinol <=> S-Adenosyl-L-homocysteine + 5-Methoxy-2-methyl-3-(all-trans-polyprenyl)benzene-1,4-diol (R09737, EC 2.1.1.201). Catalysed by demethylmenaquinone methyltransferase / 2-methoxy-6-polyprenyl-1,4-benzoquinol methylase: LZ3411_1934.
* 4-(Cytidine 5'-diphospho)-2-C-methyl-D-erythritol <=> 2-Phospho-4-(cytidine 5'-diphospho)-2-C-methyl-D-erythritol. 4-(Cytidine 5'-diphospho)-2-C-methyl-D-erythritol + ATP <=> 2-Phospho-4-(cytidine 5'-diphospho)-2-C-methyl-D-erythritol + ADP (R05634, EC 2.7.1.148). Catalysed by 4-diphosphocytidyl-2-C-methyl-D-erythritol kinase: LZ3411_0484.
* Anthraniloyl-CoA <=> 2-Methylquinolin-4-ol. Anthraniloyl-CoA + 2 Malonyl-CoA <=> 2-Methylquinolin-4-ol + 3 CO2 + 3 CoA (R12049, EC 2.3.1.-). Catalysed by acyl carrier protein: LZ3411_1393.
* L-Methionine <=> S-Adenosyl-L-methionine. Orthophosphate + Diphosphate + S-Adenosyl-L-methionine <=> ATP + L-Methionine + H2O (R00177, EC 2.5.1.6). Catalysed by S-adenosylmethionine synthetase: LZ3411_0880.
* 2-Dehydropantoate <=> (R)-Pantoate. (R)-Pantoate + NADP+ <=> 2-Dehydropantoate + NADPH + H+ (R02472, EC 1.1.1.169). Catalysed by 2-dehydropantoate 2-reductase: LZ3411_2198.
* alpha-Isopropylmalate <=> 2-Isopropylmaleate. alpha-Isopropylmalate <=> 2-Isopropylmaleate + H2O (R03968, EC 4.2.1.33). Catalysed by 3-isopropylmalate/(R)-2-methylmalate dehydratase large subunit: LZ3411_0767; 3-isopropylmalate/(R)-2-methylmalate dehydratase small subunit: LZ3411_0768.
* (2R,3S)-3-Isopropylmalate <=> 2-Isopropylmaleate. (2R,3S)-3-Isopropylmalate <=> 2-Isopropylmaleate + H2O (R04001, EC 4.2.1.33). Catalysed by 3-isopropylmalate/(R)-2-methylmalate dehydratase large subunit: LZ3411_0767; 3-isopropylmalate/(R)-2-methylmalate dehydratase small subunit: LZ3411_0768.
* L-Glutamate + L-Cysteine => gamma-L-Glutamyl-L-cysteine. ATP + L-Glutamate + L-Cysteine <=> ADP + Orthophosphate + gamma-L-Glutamyl-L-cysteine (R00894, EC 6.3.2.2). Catalysed by glutamate---cysteine ligase: LZ3411_0814.
* trans,trans-Farnesyl diphosphate <=> di-trans,poly-cis-Undecaprenyl diphosphate. trans,trans-Farnesyl diphosphate + 8 Isopentenyl diphosphate <=> di-trans,poly-cis-Undecaprenyl diphosphate + 8 Diphosphate (R06447, EC 2.5.1.31). Catalysed by undecaprenyl diphosphate synthase: LZ3411_1077.
* cis-beta-D-Glucosyl-2-hydroxycinnamate <=> cis-2-Hydroxycinnamate. cis-beta-D-Glucosyl-2-hydroxycinnamate + H2O <=> cis-2-Hydroxycinnamate + D-Glucose (R04998, EC 3.2.1.21). Catalysed by beta-glucosidase: LZ3411_1981.
* Pyruvate <=> Phosphoenolpyruvate. ATP + Pyruvate <=> ADP + Phosphoenolpyruvate (R00200, EC 2.7.1.40). Catalysed by pyruvate kinase: LZ3411_1156.
* Pyruvate <=> Acetyl-CoA. Pyruvate + CoA + NAD+ <=> Acetyl-CoA + CO2 + NADH + H+ (R00209, EC 1.2.1.104). Catalysed by pyruvate dehydrogenase E1 component subunit alpha: LZ3411_1006; pyruvate dehydrogenase E1 component subunit beta: LZ3411_1007; dihydrolipoyl dehydrogenase: LZ3411_1009; pyruvate dehydrogenase E2 component (dihydrolipoyllysine-residue acetyltransferase): LZ3411_1008.
* Dimethylallyl diphosphate <=> tRNA containing 6-isopentenyladenosine. Dimethylallyl diphosphate + tRNA adenine <=> Diphosphate + tRNA containing 6-isopentenyladenosine (R01122, EC 2.5.1.75). Catalysed by tRNA dimethylallyltransferase: LZ3411_1432.
* Menaquinone <=> Menaquinol. Menaquinone + H+ + NADH <=> Menaquinol + NAD+ (R02964, EC 1.6.5.2). Catalysed by NAD(P)H dehydrogenase (quinone): LZ3411_1251.
* Phylloquinol <=> Phylloquinone. Phylloquinone + NADH + H+ <=> Phylloquinol + NAD+ (R03816, EC 1.6.5.2). Catalysed by NAD(P)H dehydrogenase (quinone): LZ3411_1251.
* (S)-2-Acetolactate <=> (R)-Acetoin. (S)-2-Acetolactate <=> (R)-Acetoin + CO2 (R02948, EC 4.1.1.5). Catalysed by acetolactate decarboxylase: LZ3411_1500.
* 2-Oxoglutarate <=> Succinyl-CoA. 2-Oxoglutarate + CoA + NAD+ <=> Succinyl-CoA + CO2 + NADH + H+ (R08549, EC 1.2.1.105). Catalysed by dihydrolipoyl dehydrogenase: LZ3411_1009.
* 3-Phospho-D-glycerate <=> 3-Phospho-D-glyceroyl phosphate. ATP + 3-Phospho-D-glycerate <=> ADP + 3-Phospho-D-glyceroyl phosphate (R01512, EC 2.7.2.3). Catalysed by phosphoglycerate kinase: LZ3411_0711.
* L-Serine <=> Pyruvate. L-Serine <=> Pyruvate + Ammonia (R00220, EC 4.3.1.17). Catalysed by L-serine dehydratase: LZ3411_2006, LZ3411_2007.
* L-Cystathionine <=> L-Homocysteine. L-Cystathionine + H2O <=> L-Homocysteine + Ammonia + Pyruvate (R01286, EC 4.4.1.13). Catalysed by cysteine-S-conjugate beta-lyase: LZ3411_0510; cysteine-S-conjugate beta-lyase: LZ3411_0261.
* 2-(2'-Methylthio)ethylmalic acid <=> 3-(2'-Methylthio)ethylmalic acid (R08620, EC 4.2.1.170). Catalysed by 3-isopropylmalate/(R)-2-methylmalate dehydratase large subunit: LZ3411_0767.
* L-Homocysteine <=> L-Methionine. 5-Methyltetrahydropteroyltri-L-glutamate + L-Homocysteine <=> Tetrahydropteroyltri-L-glutamate + L-Methionine (R04405, EC 2.1.1.14). Catalysed by 5-methyltetrahydropteroyltriglutamate--homocysteine methyltransferase: LZ3411_0620.
* D-Glycerate <=> 2-Phospho-D-glycerate. D-Glycerate + ATP <=> 2-Phospho-D-glycerate + ADP (R08572, EC 2.7.1.165). Catalysed by glycerate 2-kinase: LZ3411_0184.
* 2-Phospho-D-glycerate <=> Phosphoenolpyruvate. 2-Phospho-D-glycerate <=> Phosphoenolpyruvate + H2O (R00658, EC 4.2.1.11). Catalysed by enolase 1/2/3: LZ3411_0713.
* 2-Phospho-D-glycerate <=> 3-Phospho-D-glycerate (R01518, EC 5.4.2.11). Catalysed by 2,3-bisphosphoglycerate-dependent phosphoglycerate mutase: LZ3411_0589, LZ3411_2050.
* Ammonia <=> Carbamoyl phosphate. ATP + Ammonia + HCO3- <=> ADP + Carbamoyl phosphate + H2O (R00150, EC 2.7.2.2). Catalysed by carbamate kinase: LZ3411_0463.
* Ammonia <=> L-Glutamine. L-Glutamine + H2O <=> L-Glutamate + Ammonia (R00256, EC 6.3.5.5). Catalysed by carbamoyl-phosphate synthase large subunit: LZ3411_0520, LZ3411_1298; carbamoyl-phosphate synthase small subunit: LZ3411_0519, LZ3411_1299.
* L-Proline <=> (S)-1-Pyrroline-5-carboxylate. L-Proline + NAD+ <=> (S)-1-Pyrroline-5-carboxylate + NADH + H+ (R01248, EC 1.5.1.2). Catalysed by pyrroline-5-carboxylate reductase: LZ3411_0570.
* L-Proline <=> (S)-1-Pyrroline-5-carboxylate. L-Proline + NADP+ <=> (S)-1-Pyrroline-5-carboxylate + NADPH + H+ (R01251, EC 1.5.1.2). Catalysed by pyrroline-5-carboxylate reductase: LZ3411_0570.
* ATP + Glycerol <=> ADP + sn-Glycerol 3-phosphate (R00847, EC 2.7.1.30). Catalysed by glycerol kinase: LZ3411_1363.
* Links Glycerol and Glycerone. Glycerol + NAD+ <=> Glycerone + NADH + H+ (R01034, EC 1.1.1.6). Catalysed by glycerol dehydrogenase: LZ3411_2183.
* Phosphatidate <=> CDP-diacylglycerol. CTP + Phosphatidate <=> Diphosphate + CDP-diacylglycerol (R01799, EC 2.7.7.41). Catalysed by phosphatidate cytidylyltransferase: LZ3411_1078.
* Phosphatidate <=> 1-Acyl-sn-glycerol 3-phosphate. Phosphatidate + CoA <=> 1-Acyl-sn-glycerol 3-phosphate + Acyl-CoA (R02241, EC 2.3.1.51). Catalysed by 1-acyl-sn-glycerol-3-phosphate acyltransferase: LZ3411_1067.
* 1,2-Diacyl-sn-glycerol <=> Phosphatidate. ATP + 1,2-Diacyl-sn-glycerol <=> ADP + Phosphatidate (R02240, EC 2.7.1.107). Catalysed by diacylglycerol kinase (ATP): LZ3411_0797.
* sn-Glycerol 3-phosphate <=> Glycerone phosphate. sn-Glycerol 3-phosphate + NAD+ <=> Glycerone phosphate + NADH + H+ (R00842, EC 1.1.1.94). Catalysed by glycerol-3-phosphate dehydrogenase (NAD(P)+): LZ3411_0691.
* sn-Glycerol 3-phosphate <=> Glycerone phosphate. sn-Glycerol 3-phosphate + NADP+ <=> Glycerone phosphate + NADPH + H+ (R00844, EC 1.1.1.94). Catalysed by glycerol-3-phosphate dehydrogenase (NAD(P)+): LZ3411_0691.
* sn-Glycerol 3-phosphate <=> 1-Acyl-sn-glycerol 3-phosphate. Acyl phosphate + sn-Glycerol 3-phosphate <=> 1-Acyl-sn-glycerol 3-phosphate + Orthophosphate (R12241, EC 2.3.1.275). Catalysed by acyl phosphate:glycerol-3-phosphate acyltransferase: LZ3411_1199.
* D-Ribulose 5-phosphate <=> D-Xylulose 5-phosphate (R01529, EC 5.1.3.1). Catalysed by ribulose-phosphate 3-epimerase: LZ3411_1400.
* 2-Polyprenyl-6-methoxy-1,4-benzoquinone <=> 2-Polyprenyl-3-methyl-6-methoxy-1,4-benzoquinone. 2-Polyprenyl-6-methoxy-1,4-benzoquinone + S-Adenosyl-L-methionine <=> 2-Polyprenyl-3-methyl-6-methoxy-1,4-benzoquinone + S-Adenosyl-L-homocysteine (R08774). Catalysed by demethylmenaquinone methyltransferase / 2-methoxy-6-polyprenyl-1,4-benzoquinol methylase: LZ3411_1934.
* D-Glyceraldehyde 3-phosphate <=> Glycerone phosphate (R01015, EC 5.3.1.1). Catalysed by triosephosphate isomerase (TIM): LZ3411_0712.
* D-Glyceraldehyde 3-phosphate <=> 3-Phospho-D-glyceroyl phosphate. D-Glyceraldehyde 3-phosphate + Orthophosphate + NAD+ <=> 3-Phospho-D-glyceroyl phosphate + NADH + H+ (R01061, EC 1.2.1.12). Catalysed by glyceraldehyde 3-phosphate dehydrogenase (phosphorylating): LZ3411_0710.
* D-Glyceraldehyde 3-phosphate + D-Fructose 6-phosphate <=> D-Erythrose 4-phosphate + D-Xylulose 5-phosphate. D-Fructose 6-phosphate + D-Glyceraldehyde 3-phosphate <=> D-Erythrose 4-phosphate + D-Xylulose 5-phosphate (R01067, EC 2.2.1.1). Catalysed by transketolase: LZ3411_0835, LZ3411_0993.
* D-Glyceraldehyde 3-phosphate + Sedoheptulose 7-phosphate <=> D-Xylulose 5-phosphate + D-Ribose 5-phosphate. Sedoheptulose 7-phosphate + D-Glyceraldehyde 3-phosphate <=> D-Ribose 5-phosphate + D-Xylulose 5-phosphate (R01641, EC 2.2.1.1). Catalysed by transketolase: LZ3411_0835, LZ3411_0993.
* D-Ribose 5-phosphate <=> 5-Phospho-alpha-D-ribose 1-diphosphate. ATP + D-Ribose 5-phosphate <=> AMP + 5-Phospho-alpha-D-ribose 1-diphosphate (R01049, EC 2.7.6.1). Catalysed by ribose-phosphate pyrophosphokinase: LZ3411_0492, LZ3411_0985.
* D-Ribose 5-phosphate <=> D-Ribulose 5-phosphate (R01056, EC 5.3.1.6). Catalysed by ribose 5-phosphate isomerase A: LZ3411_0599.
* D-Glyceraldehyde 3-phosphate + Sedoheptulose 7-phosphate <=> D-Erythrose 4-phosphate + D-Fructose 6-phosphate. Sedoheptulose 7-phosphate + D-Glyceraldehyde 3-phosphate <=> D-Erythrose 4-phosphate + D-Fructose 6-phosphate (R08575, EC 2.2.1.2). Catalysed by transaldolase: LZ3411_1155.
* 2-Oxoadipate <=> Glutaryl-CoA. 2-Oxoadipate + CoA + NAD+ <=> Glutaryl-CoA + CO2 + NADH + H+ (R01933, EC 1.2.1.-). Catalysed by dihydrolipoyl dehydrogenase: LZ3411_1009.
* L-Arginine <=> Urea + L-Ornithine. L-Arginine + H2O <=> L-Ornithine + Urea (R00551, EC 3.5.3.1). Catalysed by arginase: LZ3411_0055.
* Prephenate <=> 3-(4-Hydroxyphenyl)pyruvate. Prephenate + NAD+ <=> 3-(4-Hydroxyphenyl)pyruvate + CO2 + NADH + H+ (R01728, EC 1.3.1.12). Catalysed by prephenate dehydrogenase: LZ3411_2148.
* (S)-Malate <=> Fumarate. (S)-Malate <=> Fumarate + H2O (R01082, EC 4.2.1.2). Catalysed by fumarate hydratase, class II: LZ3411_2419.
* D-Glucose 1-phosphate <=> alpha-D-Glucose 6-phosphate (R00959, EC 5.4.2.2). Catalysed by phosphoglucomutase: LZ3411_1925.
* alpha-D-Glucose 6-phosphate <=> beta-D-Glucose 6-phosphate (R02739, EC 5.3.1.9). Catalysed by glucose-6-phosphate isomerase: LZ3411_0778.
* beta-D-Glucose 6-phosphate <=> D-Glucono-1,5-lactone 6-phosphate. beta-D-Glucose 6-phosphate + NADP+ <=> D-Glucono-1,5-lactone 6-phosphate + NADPH + H+ (R02736, EC 1.1.1.363, 1.1.1.49). Catalysed by glucose-6-phosphate 1-dehydrogenase: LZ3411_2352.
* D-Glucono-1,5-lactone 6-phosphate <=> 6-Phospho-D-gluconate. D-Glucono-1,5-lactone 6-phosphate + H2O <=> 6-Phospho-D-gluconate (R02035, EC 3.1.1.31). Catalysed by 6-phosphogluconolactonase: LZ3411_1894.
* 6-Phospho-D-gluconate <=> D-Ribulose 5-phosphate. 6-Phospho-D-gluconate + NADP+ <=> D-Ribulose 5-phosphate + CO2 + NADPH + H+ (R01528, EC 1.1.1.44). Catalysed by 6-phosphogluconate dehydrogenase: LZ3411_1053, LZ3411_2357.
* 6-Phospho-D-gluconate <=> D-Ribulose 5-phosphate. 6-Phospho-D-gluconate + NAD+ <=> D-Ribulose 5-phosphate + CO2 + NADH + H+ (R10221, EC 1.1.1.343). Catalysed by 6-phosphogluconate dehydrogenase: LZ3411_1053, LZ3411_2357.
* beta-D-Glucose 6-phosphate <=> D-Glucono-1,5-lactone 6-phosphate. beta-D-Glucose 6-phosphate + NAD+ <=> D-Glucono-1,5-lactone 6-phosphate + NADH + H+ (R10907, EC 1.1.1.363). Catalysed by glucose-6-phosphate 1-dehydrogenase: LZ3411_2352.
* alpha-D-Glucose 6-phosphate <=> beta-D-Fructose 6-phosphate (R02740, EC 5.3.1.9). Catalysed by glucose-6-phosphate isomerase: LZ3411_0778.
* alpha-D-Glucose 6-phosphate <=> D-Fructose 6-phosphate (R13199, EC 5.3.1.9). Catalysed by glucose-6-phosphate isomerase: LZ3411_0778.
* D-Glucose 1-phosphate <=> D-Glucose 6-phosphate (R08639, EC 5.4.2.2). Catalysed by phosphoglucomutase: LZ3411_1925.
* D-Glucose 6-phosphate <=> D-Glucose. ATP + D-Glucose <=> ADP + D-Glucose 6-phosphate (R00299, EC 2.7.1.2). Catalysed by glucokinase: LZ3411_1436.
* D-Gluconic acid <=> 6-Phospho-D-gluconate. ATP + D-Gluconic acid <=> ADP + 6-Phospho-D-gluconate (R01737, EC 2.7.1.12). Catalysed by gluconokinase: LZ3411_0825.
* D-Glucose 6-phosphate <=> D-Fructose 6-phosphate (R00771, EC 5.3.1.9). Catalysed by glucose-6-phosphate isomerase: LZ3411_0778.
* 1D-myo-Inositol 3-phosphate <=> myo-Inositol. 1D-myo-Inositol 3-phosphate + H2O <=> myo-Inositol + Orthophosphate (R01187, EC 3.1.3.25). Catalysed by myo-inositol-1(or 4)-monophosphatase: LZ3411_1012.
* alpha,alpha-Trehalose <=> D-Glucose. alpha,alpha-Trehalose + Orthophosphate <=> D-Glucose + beta-D-Glucose 1-phosphate (R02727, EC 2.4.1.64). Catalysed by alpha,alpha-trehalose phosphorylase: LZ3411_2474.
* L-Homoserine <=> O-Succinyl-L-homoserine. Succinyl-CoA + L-Homoserine <=> CoA + O-Succinyl-L-homoserine (R01777, EC 2.3.1.46). Catalysed by homoserine O-succinyltransferase/O-acetyltransferase: LZ3411_1279.
* Penicillin <=> 6-Aminopenicillanate. Penicillin + H2O <=> Carboxylate + 6-Aminopenicillanate (R02170, EC 3.5.1.11). Catalysed by penicillin V amidase: LZ3411_1986, LZ3411_2194.
* Penicillin <=> Penicilloic acid. Penicillin + H2O <=> Penicilloic acid (R06363, EC 3.5.2.6). Catalysed by beta-lactamase class A: LZ3411_0435, LZ3411_1253.
* Aminofructose 6-phosphate <=> Iminoerythrose 4-phosphate. Aminofructose 6-phosphate + D-Ribose 5-phosphate <=> Iminoerythrose 4-phosphate + Sedoheptulose 7-phosphate (R06590, EC 2.2.1.1). Catalysed by transketolase: LZ3411_0835, LZ3411_0993.
* AMP <=> ADP. ATP + AMP <=> 2 ADP (R00127, EC 2.7.4.3). Catalysed by adenylate kinase: LZ3411_1676.
* IMP <=> 1-(5'-Phosphoribosyl)-5-formamido-4-imidazolecarboxamide. IMP + H2O <=> 1-(5'-Phosphoribosyl)-5-formamido-4-imidazolecarboxamide (R01127, EC 3.5.4.10). Catalysed by phosphoribosylaminoimidazolecarboxamide formyltransferase / IMP cyclohydrolase: LZ3411_1370.
* IMP <=> Xanthosine 5'-phosphate. IMP + NAD+ + H2O <=> Xanthosine 5'-phosphate + NADH + H+ (R01130, EC 1.1.1.205). Catalysed by IMP dehydrogenase: LZ3411_2063.
* Xanthosine 5'-phosphate <=> Xanthine. Xanthosine 5'-phosphate + Diphosphate <=> Xanthine + 5-Phospho-alpha-D-ribose 1-diphosphate (R02142, EC 2.4.2.22, 2.4.2.8). Catalysed by hypoxanthine phosphoribosyltransferase: LZ3411_0561; xanthine phosphoribosyltransferase: LZ3411_0787.
* Xanthosine <=> Xanthine. Xanthosine + Orthophosphate <=> Xanthine + alpha-D-Ribose 1-phosphate (R02297, EC 2.4.2.1). Catalysed by purine-nucleoside phosphorylase: LZ3411_0811.
* L-Asparagine <=> L-Aspartate. ATP + L-Aspartate + Ammonia <=> AMP + Diphosphate + L-Asparagine (R00483, EC 6.3.1.1). Catalysed by aspartate--ammonia ligase: LZ3411_2499.
* L-Asparagine <=> L-Aspartate. L-Asparagine + H2O <=> L-Aspartate + Ammonia (R00485, EC 3.5.1.1). Catalysed by L-asparaginase: LZ3411_1846.
* L-Asparagine <=> L-Aspartate. ATP + L-Aspartate + L-Glutamine + H2O <=> AMP + Diphosphate + L-Asparagine + L-Glutamate (R00578, EC 6.3.5.4). Catalysed by asparagine synthase (glutamine-hydrolysing): LZ3411_0910, LZ3411_1872.
* (S)-Lactate <=> Pyruvate. (S)-Lactate + NAD+ <=> Pyruvate + NADH + H+ (R00703, EC 1.1.1.27). Catalysed by L-lactate dehydrogenase: LZ3411_0553, LZ3411_1010, LZ3411_2423.
* Ethanol <=> Acetaldehyde. Ethanol + NAD+ <=> Acetaldehyde + NADH + H+ (R00754, EC 1.1.1.1). Catalysed by acetaldehyde dehydrogenase / alcohol dehydrogenase: LZ3411_2306; alcohol dehydrogenase, propanol-preferring: LZ3411_1458, LZ3411_2173.
* alpha-D-Glucose <=> beta-D-Glucose (R01602, EC 5.1.3.3). Catalysed by aldose 1-epimerase: LZ3411_0332, LZ3411_1926.
* beta-D-Glucose <=> beta-D-Glucose 6-phosphate. ATP + beta-D-Glucose <=> ADP + beta-D-Glucose 6-phosphate (R01600, EC 2.7.1.2). Catalysed by glucokinase: LZ3411_1436.
* Apo-[acyl-carrier protein] <=> Acyl-carrier protein. CoA + Apo-[acyl-carrier protein] <=> Adenosine 3',5'-bisphosphate + Acyl-carrier protein (R01625, EC 2.7.8.7). Catalysed by holo-[acyl-carrier protein] synthase: LZ3411_0545.
* alpha-D-Glucose <=> alpha-D-Glucose 6-phosphate. ATP + alpha-D-Glucose <=> ADP + alpha-D-Glucose 6-phosphate (R01786, EC 2.7.1.2). Catalysed by glucokinase: LZ3411_1436.
* Bilirubin beta-diglucuronide <=> D-Urobilinogen. Bilirubin beta-diglucuronide + 2 H2O + 3 Reduced acceptor <=> D-Urobilinogen + 2 D-Glucuronate + 3 Acceptor (R04979, EC 3.2.1.31). Catalysed by beta-glucuronidase: LZ3411_0629.
* Prunasin <=> Mandelonitrile. Prunasin + H2O <=> Mandelonitrile + D-Glucose (R02558, EC 3.2.1.21). Catalysed by beta-glucosidase: LZ3411_1981.
* N6-Acetyl-LL-2,6-diaminoheptanedioate <=> LL-2,6-Diaminoheptanedioate. N6-Acetyl-LL-2,6-diaminoheptanedioate + H2O <=> Acetate + LL-2,6-Diaminoheptanedioate (R02733, EC 3.5.1.47). Catalysed by N-acetyldiaminopimelate deacetylase: LZ3411_0539.
* Prunasin <=> Amygdalin. Prunasin + D-Glucose <=> Amygdalin + H2O (R02985, EC 3.2.1.21). Catalysed by beta-glucosidase: LZ3411_1981.
* Aminoimidazole ribotide <=> 5-Carboxyamino-1-(5-phospho-D-ribosyl)imidazole. ATP + Aminoimidazole ribotide + HCO3- <=> ADP + Orthophosphate + 5-Carboxyamino-1-(5-phospho-D-ribosyl)imidazole (R07404, EC 6.3.4.18). Catalysed by 5-(carboxyamino)imidazole ribonucleotide synthase: LZ3411_0788.
* 1-(5'-Phosphoribosyl)-5-amino-4-(N-succinocarboxamide)-imidazole <=> 1-(5'-Phosphoribosyl)-5-amino-4-imidazolecarboxamide. 1-(5'-Phosphoribosyl)-5-amino-4-(N-succinocarboxamide)-imidazole <=> Fumarate + 1-(5'-Phosphoribosyl)-5-amino-4-imidazolecarboxamide (R04559, EC 4.3.2.2). Catalysed by adenylosuccinate lyase: LZ3411_2136.
* 1-(5'-Phosphoribosyl)-5-amino-4-imidazolecarboxamide <=> 1-(5'-Phosphoribosyl)-5-formamido-4-imidazolecarboxamide. 10-Formyltetrahydrofolate + 1-(5'-Phosphoribosyl)-5-amino-4-imidazolecarboxamide <=> Tetrahydrofolate + 1-(5'-Phosphoribosyl)-5-formamido-4-imidazolecarboxamide (R04560, EC 2.1.2.3). Catalysed by phosphoribosylaminoimidazolecarboxamide formyltransferase / IMP cyclohydrolase: LZ3411_1370.
* N6-Acetyl-LL-2,6-diaminoheptanedioate <=> N-Acetyl-L-2-amino-6-oxopimelate. N6-Acetyl-LL-2,6-diaminoheptanedioate + 2-Oxoglutarate <=> N-Acetyl-L-2-amino-6-oxopimelate + L-Glutamate (R04467, EC 2.6.1.-). Catalysed by aminotransferase: LZ3411_0542, LZ3411_1264.
* 2-Octaprenyl-6-methoxy-1,4-benzoquinone <=> 2-Octaprenyl-3-methyl-6-methoxy-1,4-benzoquinone. 2-Octaprenyl-6-methoxy-1,4-benzoquinone + S-Adenosyl-L-methionine <=> 2-Octaprenyl-3-methyl-6-methoxy-1,4-benzoquinone + S-Adenosyl-L-homocysteine (R04990). Catalysed by demethylmenaquinone methyltransferase / 2-methoxy-6-polyprenyl-1,4-benzoquinol methylase: LZ3411_1934.
* UDP-glucose <=> D-Glucose 1-phosphate. UTP + D-Glucose 1-phosphate <=> Diphosphate + UDP-glucose (R00289, EC 2.7.7.9). Catalysed by UTP--glucose-1-phosphate uridylyltransferase: LZ3411_0692.
* D-Fructose <=> D-Fructose 6-phosphate. ATP + D-Fructose <=> ADP + D-Fructose 6-phosphate (R00760, EC 2.7.1.4). Catalysed by fructokinase: LZ3411_2461.
* Sucrose <=> D-Fructose. Sucrose + H2O <=> D-Fructose + D-Glucose (R00801, EC 3.2.1.20). Catalysed by alpha-glucosidase: LZ3411_0275, LZ3411_0300.
* Enzyme N6-(dihydrolipoyl)lysine + NAD+ <=> Enzyme N6-(lipoyl)lysine + NADH + H+ (R07618, EC 1.8.1.4). Catalysed by dihydrolipoyl dehydrogenase: LZ3411_1009.

Other genes on the map:
* LZ3411_1394: Phosphate:acyl-ACP acyltransferase PlsX [K03621; EC 2.3.1.274]

Modules complete in this genome:
* C10-C20 isoprenoid biosynthesis, bacteria (M00364)

Related pathways:
* Glycolysis / Gluconeogenesis; Citrate cycle (TCA cycle); Pentose phosphate pathway; Ascorbate and aldarate metabolism; Ubiquinone and other terpenoid-quinone biosynthesis; Arginine biosynthesis; Purine metabolism; Alanine, aspartate and glutamate metabolism; Glycine, serine and threonine metabolism; Monobactam biosynthesis; Cysteine and methionine metabolism; Valine, leucine and isoleucine degradation; Valine, leucine and isoleucine biosynthesis; Lysine biosynthesis; Penicillin and cephalosporin biosynthesis; Tryptophan metabolism; Phenylalanine, tyrosine and tryptophan biosynthesis; Cyanoamino acid metabolism; Starch and sucrose metabolism; Streptomycin biosynthesis; Glycerophospholipid metabolism; Glyoxylate and dicarboxylate metabolism; Butanoate metabolism; Riboflavin metabolism; Pantothenate and CoA biosynthesis; Terpenoid backbone biosynthesis; Biosynthesis of various plant secondary metabolites
